One subsystem of Eutrema_salsugineum_SEED_model (dengxiao01/model_contorl), a genome-scale metabolic model of Eutrema salsugineum: 46 reactions and 42 genes.
The model file names no subsystems; reactions are grouped by the subsystem or pathway that their identifiers have in BiGG, VMH, KEGG or MetaCyc, so a group may be only a fragment of its pathway.

1. ATP:AMP phosphotransferase, EC 2.7.4.3
   ATP + AMP + H+ <=> 2 ADP  (cytosol_0)
   Genes: Thhalv10017031m or Thhalv10004838m or Thhalv10004711m or Thhalv10014224m or Thhalv10004716m

2. ATP:AMP phosphotransferase, EC 2.7.4.3
   ATP + AMP + H+ <=> 2 ADP  (stroma_0)
   Genes: Thhalv10017031m or Thhalv10004838m or Thhalv10004711m or Thhalv10014224m or Thhalv10004716m

3. ATP:AMP phosphotransferase, EC 2.7.4.3
   ATP + AMP + H+ <=> 2 ADP  (mitochondria_0)
   Genes: Thhalv10017031m or Thhalv10004838m or Thhalv10004711m or Thhalv10014224m or Thhalv10004716m

4. ATP:AMP phosphotransferase, EC 2.7.4.3
   ATP + AMP + H+ <=> 2 ADP  (nucleus_0)
   Genes: Thhalv10017031m or Thhalv10004838m or Thhalv10004711m or Thhalv10014224m or Thhalv10004716m

5. Urea amidohydrolase, EC 3.5.1.5
   H2O + 2 H+ + Urea => CO2 + 2 NH3  (cytosol_0)
   Genes: Thhalv10018120m

6. ATP:adenosine 5'-phosphotransferase, EC 2.7.1.20, 2.7.1.74
   ATP + Adenosine => ADP + AMP + H+  (cytosol_0)
   Genes: Thhalv10021067m or Thhalv10014008m

7. ATP GDP phosphotransferase, EC 2.7.4.6
   ATP + GDP <=> ADP + GTP  (cytosol_0)
   Genes: Thhalv10009021m or Thhalv10004851m or Thhalv10026064m or Thhalv10029044m or Thhalv10028863m

8. ATP GDP phosphotransferase d0, EC 2.7.4.6
   ATP + GDP <=> ADP + GTP  (stroma_0)
   Genes: Thhalv10009021m or Thhalv10004851m or Thhalv10026064m or Thhalv10029044m or Thhalv10028863m

9. ATP GDP phosphotransferase m0, EC 2.7.4.6
   ATP + GDP <=> ADP + GTP  (mitochondria_0)
   Genes: Thhalv10009021m or Thhalv10004851m or Thhalv10026064m or Thhalv10029044m or Thhalv10028863m

10. ATP GDP phosphotransferase n0, EC 2.7.4.6
   ATP + GDP <=> ADP + GTP  (nucleus_0)
   Genes: Thhalv10009021m or Thhalv10004851m or Thhalv10026064m or Thhalv10029044m or Thhalv10028863m

11. ATP GDP phosphotransferase x0, EC 2.7.4.6
   ATP + GDP <=> ADP + GTP  (peroxisome_0)
   Genes: Thhalv10009021m or Thhalv10004851m or Thhalv10026064m or Thhalv10029044m or Thhalv10028863m

12. 5 phosphoribosylamine diphosphate phospho alpha D ribosyltransferase glutamate amidating d0, EC 2.4.2.14
   H2O + L-Glutamine + PRPP => PPi + L-Glutamate + H+ + 5-Phosphoribosylamine  (stroma_0)
   Genes: Thhalv10022626m or Thhalv10024812m

13. 5-Phospho-D-ribosylamine:glycine ligase (ADP-forming), EC 6.3.4.13
   ATP + Glycine + 5-Phosphoribosylamine => ADP + Phosphate + H+ + GAR  (stroma_0)
   Genes: Thhalv10007333m

14. 10 Formyltetrahydrofolate 5 phosphoribosylglycinamide formyltransferase d0, EC 2.1.2.2
   10-Formyltetrahydrofolate + GAR => H+ + Tetrahydrofolate + N-Formyl-GAR  (stroma_0)
   Genes: Thhalv10008369m

15. 5 Phosphoribosylformylglycinamide L glutamine amido ligase ADP forming d0, EC 6.3.5.3
   H2O + ATP + L-Glutamine + N-Formyl-GAR => ADP + Phosphate + L-Glutamate + H+ + 5'-Phosphoribosylformylglycinamidine  (stroma_0)
   Genes: Thhalv10018011m or Thhalv10018011m

16. 2 Formamido N1 5 phosphoribosylacetamidine cyclo ligase ADP forming d0, EC 6.3.3.1
   ATP + 5'-Phosphoribosylformylglycinamidine => ADP + Phosphate + H+ + AIR  (stroma_0)
   Genes: Thhalv10018710m or Thhalv10010436m

17. 1-(5-Phospho-D-ribosyl)-5-amino-4-imidazolecarboxylate carboxy-lyase, EC 4.1.1.21
   H+ + 5'-Phosphoribosyl-4-carboxy-5-aminoimidazole <=> CO2 + AIR  (stroma_0)
   Genes: Thhalv10016367m or Thhalv10016367m

18. IMP 1,2-hydrolase (decyclizing), EC 2.1.2.3, 3.5.4.10
   H2O + IMP <=> FAICAR  (stroma_0)
   Genes: Thhalv10016407m

19. IMP:NAD+ oxidoreductase, EC 1.1.1.205
   H2O + NAD + IMP <=> NADH + H+ + XMP  (cytosol_0)
   Genes: Thhalv10007432m or Thhalv10018438m

20. Xanthosine-5'-phosphate:L-glutamine amido-ligase (AMP-forming), EC 6.3.5.2
   H2O + ATP + L-Glutamine + XMP => PPi + AMP + L-Glutamate + 3 H+ + GMP  (cytosol_0)
   Genes: Thhalv10023408m

21. ATP GMP phosphotransferase, EC 2.7.4.8
   ATP + H+ + GMP <=> ADP + GDP  (cytosol_0)
   Genes: Thhalv10016777m or Thhalv10006029m

22. IMP:L-aspartate ligase (GDP-forming), EC 6.3.4.4
   GTP + L-Aspartate + IMP => Phosphate + GDP + 2 H+ + Adenylosuccinate  (stroma_0)
   Genes: Thhalv10005919m

23. N6 1 2 dicarboxyethylAMP AMP lyase fumarate forming d0, EC 4.3.2.2
   Adenylosuccinate <=> AMP + Fumarate  (stroma_0)
   Genes: Thhalv10025077m

24. 1 5 Phosphoribosyl 5 amino 4 N succinocarboxamide imidazole AMP lyase d0, EC 4.3.2.2
   SAICAR <=> H+ + Fumarate + AICAR  (stroma_0)
   Genes: Thhalv10025077m

25. 10 Formyltetrahydrofolate 5 phosphoribosyl 5 amino 4 imidazolecarboxamide formyltransferase d0, EC 2.1.2.3
   10-Formyltetrahydrofolate + AICAR => Tetrahydrofolate + FAICAR  (stroma_0)
   Genes: Thhalv10016407m

26. ATP dADP phosphotransferase, EC 2.7.4.6
   ATP + dADP <=> ADP + dATP  (cytosol_0)
   Genes: Thhalv10009021m or Thhalv10004851m or Thhalv10026064m or Thhalv10029044m or Thhalv10028863m

27. ATP dADP phosphotransferase d0, EC 2.7.4.6
   ATP + dADP <=> ADP + dATP  (stroma_0)
   Genes: Thhalv10009021m or Thhalv10004851m or Thhalv10026064m or Thhalv10029044m or Thhalv10028863m

28. ATP dADP phosphotransferase m0, EC 2.7.4.6
   ATP + dADP <=> ADP + dATP  (mitochondria_0)
   Genes: Thhalv10009021m or Thhalv10004851m or Thhalv10026064m or Thhalv10029044m or Thhalv10028863m

29. ATP dADP phosphotransferase n0, EC 2.7.4.6
   ATP + dADP <=> ADP + dATP  (nucleus_0)
   Genes: Thhalv10009021m or Thhalv10004851m or Thhalv10026064m or Thhalv10029044m or Thhalv10028863m

30. ATP dADP phosphotransferase x0, EC 2.7.4.6
   ATP + dADP <=> ADP + dATP  (peroxisome_0)
   Genes: Thhalv10009021m or Thhalv10004851m or Thhalv10026064m or Thhalv10029044m or Thhalv10028863m

31. ATP dGDP phosphotransferase, EC 2.7.4.6
   ATP + dGDP <=> ADP + dGTP  (cytosol_0)
   Genes: Thhalv10009021m or Thhalv10004851m or Thhalv10026064m or Thhalv10029044m or Thhalv10028863m

32. ATP dGDP phosphotransferase d0, EC 2.7.4.6
   ATP + dGDP <=> ADP + dGTP  (stroma_0)
   Genes: Thhalv10009021m or Thhalv10004851m or Thhalv10026064m or Thhalv10029044m or Thhalv10028863m

33. ATP dGDP phosphotransferase m0, EC 2.7.4.6
   ATP + dGDP <=> ADP + dGTP  (mitochondria_0)
   Genes: Thhalv10009021m or Thhalv10004851m or Thhalv10026064m or Thhalv10029044m or Thhalv10028863m

34. ATP dGDP phosphotransferase n0, EC 2.7.4.6
   ATP + dGDP <=> ADP + dGTP  (nucleus_0)
   Genes: Thhalv10009021m or Thhalv10004851m or Thhalv10026064m or Thhalv10029044m or Thhalv10028863m

35. ATP dGDP phosphotransferase x0, EC 2.7.4.6
   ATP + dGDP <=> ADP + dGTP  (peroxisome_0)
   Genes: Thhalv10009021m or Thhalv10004851m or Thhalv10026064m or Thhalv10029044m or Thhalv10028863m

36. 5 Phosphoribosylformylglycinamide L glutamine amido ligase ADP forming m0, EC 6.3.5.3
   H2O + ATP + L-Glutamine + N-Formyl-GAR => ADP + Phosphate + L-Glutamate + H+ + 5'-Phosphoribosylformylglycinamidine  (mitochondria_0)
   Genes: Thhalv10018011m or Thhalv10018011m

37. 1 5 Phosphoribosyl 5 amino 4 carboxyimidazole L aspartate ligase ADP forming d0, EC 6.3.2.6
   ATP + L-Aspartate + 5'-Phosphoribosyl-4-carboxy-5-aminoimidazole => ADP + Phosphate + H+ + SAICAR  (stroma_0)
   Genes: Thhalv10020825m

38. Guanosine ribohydrolase, EC 3.2.2.1
   H2O + Guanosine <=> Guanine + beta-D-Ribofuranose  (cytosol_0)
   Genes: unknown gene

39. GMP diphosphate 5 phospho alpha D ribosyltransferase, EC 2.4.2.22, 2.4.2.7, 2.4.2.8
   PRPP + Guanine => PPi + H+ + GMP  (cytosol_0)
   Genes: Thhalv10019190m

40. N ribosyladenine ribohydrolase, EC 3.2.2.1, 3.2.2.7
   H2O + Adenosine <=> Adenine + beta-D-Ribofuranose  (cytosol_0)
   Genes: Thhalv10012637m or Thhalv10016893m

41. AMP diphosphate phospho D ribosyltransferase, EC 2.4.2.7, 2.4.2.8
   PRPP + Adenine => PPi + AMP + H+  (cytosol_0)
   Genes: Thhalv10019519m or Thhalv10008627m or Thhalv10026345m

42. sulfate adenylyltransferase, EC 2.7.7.4
   ATP + Sulfate => PPi + APS  (cytosol_0)
   Genes: Thhalv10025125m or Thhalv10020675m or Thhalv10003175m or Thhalv10007448m

43. ATP:adenylylsulfate 3'-phosphotransferase, EC 2.7.1.25
   ATP + APS => ADP + 3-phosphoadenylylsulfate + H+  (cytosol_0)
   Genes: Thhalv10022805m or Thhalv10025861m

44. sulfate adenylyltransferase d0, EC 2.7.7.4
   ATP + Sulfate => PPi + APS  (stroma_0)
   Genes: Thhalv10025125m or Thhalv10020675m or Thhalv10003175m or Thhalv10007448m

45. ATP:adenylylsulfate 3'-phosphotransferase, EC 2.7.1.25
   ATP + APS => ADP + 3-phosphoadenylylsulfate + H+  (stroma_0)
   Genes: Thhalv10022805m or Thhalv10025861m

46. sulfate adenylyltransferase n0, EC 2.7.7.4
   ATP + Sulfate => PPi + APS  (nucleus_0)
   Genes: Thhalv10025125m or Thhalv10020675m or Thhalv10003175m or Thhalv10007448m

Subsystem: Purine metabolism